Pathway: Nicotinate and nicotinamide metabolism - Arthrobacter sp. Hiyo4
KEGG pathway arty00760
Organism: Arthrobacter sp. Hiyo4 (Prokaryotes > Bacteria > Actinomycetota > Arthrobacter)
Derived from the reference map by orthology, which does not show that the pathway is active here.
Class: Metabolism > Metabolism of cofactors and vitamins

[NAD biosynthesis, aspartate => quinolinate => NAD (module M00115, partly present)]
(1) L-Aspartate => Iminoaspartate. Reaction R00481 or R07410 or R07407. No gene is listed for this step.
(2) Iminoaspartate => Quinolinate. Reaction R04292. No gene is listed for this step.
(3) Quinolinate => Nicotinate D-ribonucleotide. Nicotinate D-ribonucleotide + Diphosphate + CO2 <=> Quinolinate + 5-Phospho-alpha-D-ribose 1-diphosphate (R03348, EC 2.4.2.19). Catalysed by nicotinate-nucleotide pyrophosphorylase (carboxylating): AHiyo4_30300.
(4) Nicotinate D-ribonucleotide <=> Deamino-NAD+. ATP + Nicotinate D-ribonucleotide <=> Diphosphate + Deamino-NAD+ (R03005, EC 2.7.7.18). Catalysed by nicotinate-nucleotide adenylyltransferase: AHiyo4_27950.
(5) Deamino-NAD+ => NAD+. ATP + Deamino-NAD+ + Ammonia <=> AMP + Diphosphate + NAD+ (R00189, EC 6.3.1.5). Catalysed by NAD+ synthase: AHiyo4_05520.

[Further reactions]
Maleamate => Maleic acid. Maleic acid + Ammonia <=> Maleamate + H2O (R03540, EC 3.5.1.107). Catalysed by maleamate amidohydrolase: AHiyo4_45690.
Maleic acid <=> Fumarate (R01087, EC 5.2.1.1). Catalysed by maleate isomerase: AHiyo4_43860.
Blue pigment => 3,3'-Bipyridine-2,2',5,5',6,6'-hexol. 3,3'-Bipyridine-2,2',5,5',6,6'-hexol + NAD+ <=> Blue pigment + NADH + H+ (R10131, EC 1.1.1.328). Catalysed by nicotine blue oxidoreductase: AHiyo4_43900.
Blue pigment => 3,3'-Bipyridine-2,2',5,5',6,6'-hexol. 3,3'-Bipyridine-2,2',5,5',6,6'-hexol + NADP+ <=> Blue pigment + NADPH + H+ (R10132, EC 1.1.1.328). Catalysed by nicotine blue oxidoreductase: AHiyo4_43900.
Succinate semialdehyde => Succinate. Succinate semialdehyde + NAD+ + H2O <=> Succinate + NADH + H+ (R00713, EC 1.2.1.16). Catalysed by succinate-semialdehyde dehydrogenase / glutarate-semialdehyde dehydrogenase: AHiyo4_01130, AHiyo4_14120.
Succinate semialdehyde => Succinate. Succinate semialdehyde + NADP+ + H2O <=> Succinate + NADPH + H+ (R00714, EC 1.2.1.16, 1.2.1.79). Catalysed by succinate-semialdehyde dehydrogenase / glutarate-semialdehyde dehydrogenase: AHiyo4_01130, AHiyo4_14120.
Nicotinate D-ribonucleotide <=> Nicotinate. Nicotinate D-ribonucleotide + Diphosphate + ADP + Orthophosphate <=> Nicotinate + 5-Phospho-alpha-D-ribose 1-diphosphate + ATP + H2O + H+ (R01724, EC 6.3.4.21). Catalysed by nicotinate phosphoribosyltransferase: AHiyo4_30670.
Nicotinate D-ribonucleotide => Nicotinate D-ribonucleoside. Nicotinate D-ribonucleotide + H2O <=> Nicotinate D-ribonucleoside + Orthophosphate (R03346, EC 3.1.3.5). Catalysed by 5'-nucleotidase: AHiyo4_05770.
Nicotinate D-ribonucleoside <=> Nicotinate. Nicotinate D-ribonucleoside + Orthophosphate <=> Nicotinate + alpha-D-Ribose 1-phosphate + H+ (R02295, EC 2.4.2.1). Catalysed by purine-nucleoside phosphorylase: AHiyo4_14690.
Nicotinamide => Nicotinate. Nicotinamide + H2O <=> Nicotinate + Ammonia (R01268, EC 3.5.1.19). Catalysed by nicotinamidase/pyrazinamidase: AHiyo4_30690.
Nicotinamide D-ribonucleotide <=> NAD+. ATP + Nicotinamide D-ribonucleotide <=> Diphosphate + NAD+ (R00137, EC 2.7.7.18). Catalysed by nicotinate-nucleotide adenylyltransferase: AHiyo4_27950.
NAD+ => NADP+. ATP + NAD+ <=> ADP + NADP+ (R00104, EC 2.7.1.23). Catalysed by NAD+ kinase: AHiyo4_18160.
NAD+ <=> NADP+. NADPH + NAD+ + H+ <=> NADP+ + NADH + H+ (R13176, EC 7.1.1.1). Catalysed by proton-translocating NAD(P)+ transhydrogenase subunit alpha: AHiyo4_50400, AHiyo4_50410.
Nicotinamide D-ribonucleotide => Nicotinate D-ribonucleotide. Nicotinamide D-ribonucleotide + H2O <=> Nicotinate D-ribonucleotide + Ammonia (R02322, EC 3.5.1.42). Catalysed by nicotinamide-nucleotide amidase: AHiyo4_17330.
Nicotinamide D-ribonucleotide => Nicotinamide-beta-riboside. Nicotinamide D-ribonucleotide + H2O <=> Nicotinamide-beta-riboside + Orthophosphate (R02323, EC 3.1.3.5). Catalysed by 5'-nucleotidase: AHiyo4_05770.
Nicotinamide-beta-riboside <=> Nicotinamide. Nicotinamide-beta-riboside + Orthophosphate <=> Nicotinamide + alpha-D-Ribose 1-phosphate (R02294, EC 2.4.2.1). Catalysed by purine-nucleoside phosphorylase: AHiyo4_14690.

[Other genes on the map]
AHiyo4_30360: quinolinate synthase
